Biosynthesis of unsaturated fatty acids in Saccharomyces cerevisiae
Subsystem of Saccharomyces cerevisiae_ActSeekN--2459.900716071449-2881.031673918169 (SandraCastilloPriego/CarveFungi), a genome-scale metabolic model of Saccharomyces cerevisiae. It holds 6 reactions.
The model file names no subsystems; reactions are grouped by the subsystem or pathway that their identifiers have in BiGG, VMH, KEGG or MetaCyc, so a group may be only a fragment of its pathway.

- 2 ferrocytochrome b5 + dioxygen + palmitoyl-CoA(4-) + 2 H+ => 2 H2O + (9Z)-palmitoleoyl-CoA + 2 ferricytochrome b5 in the endoplasmic reticulum. acyl-CoA desaturase (1.14.19.1)_1, no gene assigned. KEGG R02222.
- 2 ferrocytochrome b5 + dioxygen + stearoyl-CoA(4-) + 2 H+ => 2 H2O + 2 ferricytochrome b5 + (9Z)-oleoyl-CoA in the cytosol. acyl-CoA desaturase (1.14.19.1)_1, no gene assigned. KEGG R02222.
- 2 ferrocytochrome b5 + dioxygen + stearoyl-CoA(4-) + 2 H+ => 2 H2O + 2 ferricytochrome b5 + (9Z)-oleoyl-CoA in the endoplasmic reticulum. acyl-CoA desaturase (1.14.19.1)_1, no gene assigned. KEGG R02222.
- 2 ferrocytochrome b5 + dioxygen + (9Z)-oleoyl-CoA + 2 H+ => 2 ferricytochrome b5 + (9Z,12Z)-linoleoyl-CoA + 2 H2O in the endoplasmic reticulum. acyl-CoA desaturase (1.14.19.1)_1, no gene assigned. KEGG R02222.
- 2 ferrocytochrome b5 + 2 H+ + (9Z,12Z)-linoleoyl-CoA + dioxygen => 2 ferricytochrome b5 + 2 H2O + (9Z,12Z,15Z)-alpha-linolenoyl-CoA in the endoplasmic reticulum. acyl-CoA desaturase (1.14.19.1)_1, no gene assigned. KEGG R02222.
- behenoyl-CoA(4-) + H2O => behenate + coenzyme A(4-) + H+ in the peroxisome. Docosanoyl-CoA + H2O <=> CoA + Docosanoic acid (3.1.2.-)_1, no gene assigned. KEGG R08184.